One subsystem of AGORA2 Helicobacter pylori GAM239Bi, a genome-scale metabolic model of Helicobacter pylori GAM239Bi, version 2.01: 3 reactions and 7 genes.
Reactions are grouped by the subsystem they have in other AGORA2 strains.

1. 2-dehydro-3-deoxy-6-phosphogalactonate aldolase, EC 4.1.2.21
   2-Dehydro-3-deoxy-D-galactonate 6-phosphate <=> Glyceraldehyde 3-phosphate + Pyruvate  (cytoplasm)
   Genes: HMPREF1406_RS0102270 or WP_025448004.1 or WP_001943807.1 or HMPREF1406_RS09690

2. UTP-Glucose-1-Phosphate Uridylyltransferase, EC 2.7.7.9
   D-Glucose 1-phosphate + H+ + UTP <=> Diphosphate + UDPglucose  (cytoplasm)
   Genes: HMPREF1406_RS03345 or WP_001942756.1

3. UDPglucose 4-Epimerase, EC 5.1.3.2
   UDPglucose <=> UDP-D-galactose(2-)  (cytoplasm)
   Genes: HMPREF1406_RS05160

Subsystem: Galactose metabolism